iKS1119 (Aruldoss-Immanuel/Community_model): Cofactor and Prosthetic Group Biosynthesis
Organism: Bacteroides thetaiotaomicron VPI-5482
112 reactions and 111 genes.
The model file names no subsystems; reactions are grouped by the subsystem or pathway that their identifiers have in BiGG, VMH, KEGG or MetaCyc, so a group may be only a fragment of its pathway.

1. Uroporphyrinogen-III synthase (UPP3S), EC 4.2.1.75
   Hydroxymethylbilane ⇌ Uroporphyrinogen III + H2O  (cytosol)
   Genes: BT_3226

2. Uroporphyrinogen decarboxylase (uroporphyrinogen III) (UPPDC1), EC 4.1.1.37
   4 H+ + Uroporphyrinogen III → 4 CO2 + Coproporphyrinogen III  (cytosol)
   Genes: BT_0674 or BT_0343 Closed in the default model.

3. Coproporphyrinogen oxidase (O2 required) (CPPPGO), EC 1.3.3.3
   Coproporphyrinogen III + 2 H+ + O2 → 2 CO2 + 2 H2O + Protoporphyrinogen IX  (cytosol)
   Genes: BT_2168 Closed in the default model.

4. 3-Oxo-glutaryl-[ACP] methyl ester reductase (OGMEACPR)
   NADPH + 3-Oxo-glutaryl-[acyl-carrier protein] methyl ester + H+ ⇌ 3-Hydroxyglutaryl-[acyl-carrier protein] methyl ester + NADP+  (cytosol)
   Genes: BT_3771

5. 3-Oxo-pimeloyl-[ACP] methyl ester reductase (OPMEACPR)
   3-Oxo-pimeloyl-[acyl-carrier protein] methyl ester + H+ + NADPH ⇌ 3-Hydroxypimeloyl-[acyl-carrier protein] methyl ester + NADP+  (cytosol)
   Genes: BT_3771

6. Dihydroneopterin aldolase reversible (DHNPA2r), EC 4.1.2.25
   Dihydroneopterin → Glycolaldehyde + 6-hydroxymethyl dihydropterin  (cytosol)
   Genes: BT_2149

7. 6-hydroxymethyl-dihydropterin pyrophosphokinase (HPPK2), EC 2.7.6.3
   6-hydroxymethyl dihydropterin + ATP → 6-hydroxymethyl-dihydropterin pyrophosphate + AMP + H+  (cytosol)
   Genes: BT_3216 or BT_0744

8. Pimeloyl-[ACP] methyl ester esterase (PMEACPE), EC 3.1.1.85
   Pimeloyl-[acyl-carrier protein] methyl ester + H2O ⇌ Methanol + Pimeloyl-[acyl-carrier protein]  (cytosol)
   Genes: BT_1444

9. 6-carboxyhexanoate-CoA ligase (CHCOAL), EC 6.2.1.14
   Pimelate + ATP + CoA → Pimeloyl-CoA + AMP + Diphosphate  (cytosol)
   Genes: BT_0684 or BT_1226 or BT_2154 or BT_2782 or BT_3550

10. 8-amino-7-oxononanoate synthase (AOXSr), EC 2.3.1.47
   L-Alanine + H+ + Pimeloyl-CoA ⇌ 8-Amino-7-oxononanoate + CO2 + CoA  (cytosol)
   Genes: BT_0870 or BT_1443

11. 8-amino-7-oxononanoate synthase (pimeloyl-ACP) (AOXSr2), EC 2.3.1.47
   Pimeloyl-ACP + H+ + L-Alanine ⇌ 8-Amino-7-oxononanoate + acyl carrier protein + CO2  (cytosol)
   Genes: BT_0870 or BT_1443

12. adenosylmethionine-8-amino-7-oxononanoate transaminase (AMAOTr), EC 2.6.1.62
   8-Amino-7-oxononanoate + S-Adenosyl-L-methionine ⇌ S-Adenosyl-4-methylthio-2-oxobutanoate + "7,8-Diaminononanoate"  (cytosol)
   Genes: BT_1442

13. dethiobiotin synthase (DBTS), EC 6.3.3.3
   "7,8-Diaminononanoate" + ATP + CO2 → Dethiobiotin + ADP + 3 H+ + Phosphate  (cytosol)
   Genes: BT_1446

14. Biotin synthase (BTS5)
   [2Fe-2S] iron-sulfur cluster + S-Adenosyl-L-methionine + Dethiobiotin → [2Fe-1S] desulfurated iron-sulfur cluster + Biotin + 5'-Deoxyadenosine + H+ + L-Methionine  (cytosol)
   Genes: BT_1835

15. SUF [2Fe-2S] regeneration (S2FE2SR)
   [2Fe-1S] desulfurated iron-sulfur cluster + SufBCD scaffold complex + SufSE with bound sulfur + ATP + H2O ⇌ ADP + Phosphate + SufBCD with bound [2Fe-2S] cluster + SufSE sulfur acceptor complex + 5 H+  (cytosol)
   Genes: BT_3406 and BT_3409

16. SUF [2Fe-2S] Synthesis (S2FE2SS)
   FADH2 + 2 Fe2+ + ATP + H2O + SufBCD scaffold complex + 2 SufSE with bound sulfur ⇌ FAD + ADP + 7 H+ + Phosphate + SufBCD with bound [2Fe-2S] cluster + 2 SufSE sulfur acceptor complex  (cytosol)
   Genes: BT_3406 and BT_3409

17. SUF [2Fe-2S] Synthesis II (S2FE2SS2)
   ATP + FADH2 + 2 Fe2+ + H2O + SufBCD with bound [2Fe-2S] cluster + 2 SufSE with bound sulfur ⇌ SufBCD with two bound [2Fe-2S] clusters + ADP + FAD + 7 H+ + Phosphate + 2 SufSE sulfur acceptor complex  (cytosol)
   Genes: BT_3406 and BT_3409

18. SUF [4Fe-4S] Reduction (S4FE4SR)
   FADH2 + 2 H+ + SufBCD with two bound [2Fe-2S] clusters ⇌ SufBCD with bound [4Fe-4S] cluster + FAD  (cytosol)
   Genes: BT_3406 and BT_3409

19. SUF [4Fe-4S] Transfer (S4FE4ST)
   4 H+ + SufBCD with bound [4Fe-4S] cluster ⇌ [4Fe-4S] iron-sulfur cluster + SufBCD scaffold complex  (cytosol)
   Genes: BT_3406 and BT_3409

20. Lipoate synthase (LIPOS)
   Octanoate (protein bound) + [4Fe-4S] iron-sulfur cluster + 2 S-Adenosyl-L-methionine + H+ + NAD+ ⇌ Lipoate (protein bound) + [2Fe-2S] iron-sulfur cluster + 2 5'-Deoxyadenosine + 2 Fe2+ + 2 L-Methionine + NADH  (cytosol)
   Genes: BT_4192

21. SUF [2Fe-2S] Transfer (S2FE2ST)
   4 H+ + SufBCD with bound [2Fe-2S] cluster ⇌ [2Fe-2S] iron-sulfur cluster + SufBCD scaffold complex  (cytosol)
   Genes: BT_3406 and BT_3409

22. 5'-deoxyadenosine nuclosidase (5DOAN)
   H2O + 5'-Deoxyadenosine → 5-deoxyribose + Adenine  (cytosol)
   Genes: BT_4451

23. Lipoyl-adenylate protein ligase (LIPAMPL)
   Lipoyl-AMP ⇌ AMP + Lipoate (protein bound)  (cytosol)
   Genes: BT_0310

24. Lipoyl(octanoyl) transferase (LIPOCT)
   H+ + Octanoyl-ACP (n-C8:0ACP) ⇌ acyl carrier protein + Octanoate (protein bound)  (cytosol)
   Genes: BT_1089

25. Octanoate non-lipoylated apo domain ligase (OCTNLL)
   Octanoate (n-C8:0) + ATP + H+ ⇌ AMP + Octanoate (protein bound) + Diphosphate  (cytosol)
   Genes: BT_0310

26. Malonyl-CoA methyltransferase BioC (MALCOAMT)
   Malonyl-CoA + S-Adenosyl-L-methionine → S-Adenosyl-L-homocysteine + Malonyl-CoA methyl ester  (cytosol)
   Genes: BT_1445

27. 3-Dimethylubiquinonol 3-methyltransferase (DMQMT), EC 2.1.1.64
   "2-Octaprenyl-3-methyl-5-hydroxy-6-methoxy-1,4-benzoquinol" + S-Adenosyl-L-methionine → S-Adenosyl-L-homocysteine + H+ + Ubiquinol-8  (cytosol)
   Genes: BT_3209

28. 2-octaprenyl-6-hydroxyphenol methylase (OHPHM), EC 2.1.1.222
   2-Octaprenyl-6-hydroxyphenol + S-Adenosyl-L-methionine → 2-Octaprenyl-6-methoxyphenol + H+ + S-Adenosyl-L-homocysteine  (cytosol)
   Genes: BT_3209

29. L-aspartate oxidase (ASPO5), EC 1.5.99
   L-Aspartate + Fumarate → Iminoaspartate + H+ + Succinate  (cytosol)
   Genes: BT_3184

30. quinolinate synthase (QULNS), EC 2.5.1.72
   Dihydroxyacetone phosphate + Iminoaspartate → Quinolinate + 2 H2O + Phosphate  (cytosol)
   Genes: BT_3164

31. nicotinate-nucleotide diphosphorylase (carboxylating) (NNDPR), EC 2.4.2.19
   2 H+ + 5-Phospho-alpha-D-ribose 1-diphosphate + Quinolinate → CO2 + Nicotinate D-ribonucleotide + Diphosphate  (cytosol)
   Genes: BT_1560

32. nicotinic acid mononucleotide pyrophosphorylase (NAMNPP), EC 6.3.4.21
   5-Phospho-alpha-D-ribose 1-diphosphate + ATP + H2O + Nicotinate → Nicotinate D-ribonucleotide + ADP + Phosphate + Diphosphate  (cytosol)
   Genes: BT_1913

33. acyl-carrier protein synthase (ACPS1), EC 2.7.8.7
   apoprotein + CoA → H+ + acyl carrier protein + "Adenosine 3',5'-bisphosphate"  (cytosol)

34. dephospho-CoA kinase (DPCOAK), EC 2.7.1.24
   Dephospho-CoA + ATP → ADP + CoA + H+  (cytosol)
   Genes: BT_4594

35. aspartate 1-decarboxylase (ASP1DC), EC 4.1.1.11, 4.1.1.15
   L-Aspartate + H+ → Beta-Alanine + CO2  (cytosol)
   Genes: BT_4309

36. pantothenate synthase (PANTS), EC 6.3.2.1
   Beta-Alanine + (R)-Pantoate + ATP → (R)-Pantothenate + AMP + H+ + Diphosphate  (cytosol)
   Genes: BT_4308

37. pantothenate kinase (PNTK), EC 2.7.1.33
   ATP + (R)-Pantothenate → D-4'-Phosphopantothenate + ADP + H+  (cytosol)
   Genes: BT_4366

38. phosphopantothenate-cysteine ligase (PPNCL2), EC 6.3.2.5
   D-4'-Phosphopantothenate + CTP + L-Cysteine → N-((R)-4-Phosphopantothenoyl)-L-cysteine + CMP + H+ + Diphosphate  (cytosol)
   Genes: BT_1362

39. phosphopantothenoylcysteine decarboxylase (PPCDC), EC 4.1.1.36
   N-((R)-4-Phosphopantothenoyl)-L-cysteine + H+ → CO2 + Pantetheine 4'-phosphate  (cytosol)
   Genes: BT_1362

40. Erythrose 4-phosphate dehydrogenase (E4PD), EC 1.2.1.72
   D-Erythrose 4-phosphate + H2O + NAD+ ⇌ 4-Phospho-D-erythronate + 2 H+ + NADH  (cytosol)
   Genes: BT_4263

41. Erythronate 4-phosphate (4per) dehydrogenase (PERD), EC 1.1.1.290
   4-Phospho-D-erythronate + NAD+ ⇌ H+ + NADH + 2-Oxo-3-hydroxy-4-phosphobutanoate  (cytosol)
   Genes: BT_3361

42. O-Phospho-4-hydroxy-L-threonine:2-oxoglutarate aminotransferase (OHPBAT), EC 2.6.1.52
   2-Oxo-3-hydroxy-4-phosphobutanoate + L-Glutamate ⇌ 2-Oxoglutarate + O-Phospho-4-hydroxy-L-threonine  (cytosol)
   Genes: BT_1153

43. 2-succinyl-5-enolpyruvyl-6-hydroxy-3-cyclohexene-1-carboxylate synthase (SEPHCHCS), EC 2.2.1.9
   Isochorismate + 2-Oxoglutarate + H+ → 2-succinyl-5-enolpyruvyl-6-hydroxy-3-cyclohexene-1-carboxylate + CO2  (cytosol)
   Genes: BT_4701

44. 2-oxoglutarate decarboxylase (OXGDC2), EC 4.1.1.71
   2-Oxoglutarate + H+ + Thiamine diphosphate → Succinate semialdehyde-thiamin diphosphate anion + CO2  (cytosol)
   Genes: BT_0674 Closed in the default model.

45. Pyridoxine 5'-phosphate synthase (PDX5PS)
   1-deoxy-D-xylulose 5-phosphate + O-Phospho-4-hydroxy-L-threonine + NAD+ → Pyridoxine 5'-phosphate + CO2 + H+ + 2 H2O + NADH + Phosphate  (cytosol)
   Genes: BT_3918 and BT_4374

46. pyridoxine 5'-phosphate oxidase (PDX5POi), EC 1.4.3.5
   O2 + Pyridoxine 5'-phosphate → Hydrogen peroxide + Pyridoxal 5'-phosphate  (cytosol)
   Genes: BT_1577

47. Alanine transaminase (ALATA_L2)
   L-Alanine + Pyridoxal 5'-phosphate → Pyridoxamine 5'-phosphate + pyruvate  (cytosol)
   Genes: BT_0738 Closed in the default model.

48. pyridoxamine 5'-phosphate oxidase (PYAM5PO), EC 1.4.3.5
   H2O + O2 + Pyridoxamine 5'-phosphate → Hydrogen peroxide + Ammonium + Pyridoxal 5'-phosphate  (cytosol)
   Genes: BT_1577

49. D-alanine transaminase (ALATA_D2)
   D-Alanine + Pyridoxal 5'-phosphate → Pyridoxamine 5'-phosphate + pyruvate  (cytosol)
   Genes: BT_0738 Closed in the default model.

50. 1-deoxy-D-xylulose 5-phosphate synthase (DXPS), EC 2.2.1.7
   Glyceraldehyde 3-phosphate + H+ + pyruvate → CO2 + 1-deoxy-D-xylulose 5-phosphate  (cytosol)
   Genes: BT_1403 or BT_4099

51. thiazole phosphate synthesis (THZPSN)
   ATP + L-Cysteine + 1-deoxy-D-xylulose 5-phosphate + L-Tyrosine → 4-Hydroxy-benzyl alcohol + 4-Methyl-5-(2-phosphoethyl)-thiazole + L-Alanine + AMP + CO2 + H+ + H2O + Diphosphate  (cytosol)
   Genes: (BT_0648 and BT_0651 and BT_0653 and BT_0649) or (BT_0648 and BT_0651 and BT_0653 and BT_1836)

52. thiamine-phosphate diphosphorylase (TMPPP), EC 2.5.1.3
   2-Methyl-4-amino-5-hydroxymethylpyrimidine diphosphate + 4-Methyl-5-(2-phosphoethyl)-thiazole + H+ → Thiamin monophosphate + Diphosphate  (cytosol)
   Genes: BT_0652 and BT_0647

53. Thiamine-phosphate kinase (TMPK), EC 2.7.4.16
   ATP + Thiamin monophosphate → ADP + Thiamine diphosphate  (cytosol)
   Genes: BT_1882 Closed in the default model.

54. thiamin diphosphatase (THMDP), EC 3.1.3.2
   Thiamine diphosphate + 2 H2O → Thiamin + H+ + 2 Phosphate  (cytosol)
   Genes: BT_3017

55. Thiamin pyrophosphatase (TDP), EC 3.6.1, 3.6.1.-, 3.6.1.15
   H2O + Thiamine diphosphate → H+ + Phosphate + Thiamin monophosphate  (cytosol)
   Genes: BT_2250 or BT_1190 Closed in the default model.

56. 1-deoxy-D-xylulose reductoisomerase (DXPRIi), EC 1.1.1.267
   1-deoxy-D-xylulose 5-phosphate + H+ + NADPH → 2-C-methyl-D-erythritol 4-phosphate + NADP+  (cytosol)
   Genes: BT_2002

57. 2-C-methyl-D-erythritol 4-phosphate cytidylyltransferase (MEPCT), EC 2.7.7.60
   2-C-methyl-D-erythritol 4-phosphate + CTP + H+ → 4-(cytidine 5'-diphospho)-2-C-methyl-D-erythritol + Diphosphate  (cytosol)
   Genes: BT_1651 or BT_2881 or BT_3923

58. 4-(cytidine 5'-diphospho)-2-C-methyl-D-erythritol kinase (CDPMEK), EC 2.7.1.148
   4-(cytidine 5'-diphospho)-2-C-methyl-D-erythritol + ATP → 2-phospho-4-(cytidine 5'-diphospho)-2-C-methyl-D-erythritol + ADP + H+  (cytosol)
   Genes: BT_0624

59. "2-C-methyl-D-erythritol 2,4-cyclodiphosphate synthase" (MECDPS), EC 4.6.1.12
   2-phospho-4-(cytidine 5'-diphospho)-2-C-methyl-D-erythritol → "2-C-methyl-D-erythritol 2,4-cyclodiphosphate" + CMP  (cytosol)
   Genes: BT_3884

60. "2C-methyl-D-erythritol 2,4 cyclodiphosphate dehydratase" (MECDPDH2)
   "2-C-methyl-D-erythritol 2,4-cyclodiphosphate" + NADH → 1-hydroxy-2-methyl-2-(E)-butenyl 4-diphosphate + H2O + NAD+  (cytosol)
   Genes: BT_2517

61. 1-hydroxy-2-methyl-2-(E)-butenyl 4-diphosphate reductase (ipdp) (IPDPS), EC 1.17.1.2
   H+ + NADH + 1-hydroxy-2-methyl-2-(E)-butenyl 4-diphosphate → H2O + NAD+ + Isopentenyl diphosphate  (cytosol)
   Genes: BT_2061

62. Octaprenyl pyrophosphate synthase (OCTDPS), EC 2.5.1.90
   Farnesyl diphosphate + 5 Isopentenyl diphosphate → all-trans-Octaprenyl diphosphate + 5 Diphosphate  (cytosol)
   Genes: BT_3261 or BT_2058

63. "1,4-dihydroxy-2-naphthoate octaprenyltransferase" (DHNAOT4), EC 2.5.1.74
   "1,4-Dihydroxy-2-naphthoate" + H+ + all-trans-Octaprenyl diphosphate → 2-Demethylmenaquinol 8 + CO2 + Diphosphate  (cytosol)
   Genes: BT_2014 or BT_2015

64. S-adenosylmethione:2-demthylmenaquinole methyltransferase (menaquinone 8) (AMMQLT8), EC 2.1.1.163
   2-Demethylmenaquinol 8 + S-Adenosyl-L-methionine → S-Adenosyl-L-homocysteine + H+ + Menaquinol 8  (cytosol)
   Genes: BT_0853 or BT_4216

65. isopentenyl-diphosphate D-isomerase (IPDDI), EC 5.3.3.2
   Isopentenyl diphosphate ⇌ Dimethylallyl diphosphate  (cytosol)
   Genes: BT_3972

66. dimethylallyltranstransferase (DMATT), EC 2.5.1.1
   Dimethylallyl diphosphate + Isopentenyl diphosphate → Geranyl diphosphate + Diphosphate  (cytosol)
   Genes: BT_3261 or BT_2058

67. geranyltranstransferase (GRTT), EC 2.5.1.10
   Geranyl diphosphate + Isopentenyl diphosphate → Farnesyl diphosphate + Diphosphate  (cytosol)
   Genes: BT_3261 or BT_2058

68. Undecaprenyl diphosphate synthase (UDCPDPS), EC 2.5.1, 2.5.1.31, 2.5.1.
   Farnesyl diphosphate + 8 Isopentenyl diphosphate → 8 Diphosphate + Undecaprenyl diphosphate  (cytosol)
   Genes: BT_3726

69. 1-hydroxy-2-methyl-2-(E)-butenyl 4-diphosphate reductase (dmpp) (DMPPS), EC 1.17.1.2
   H+ + 1-hydroxy-2-methyl-2-(E)-butenyl 4-diphosphate + NADH → Dimethylallyl diphosphate + H2O + NAD+  (cytosol)
   Genes: BT_2061

70. Thiazole phosphate synthesis (THZPSN3)
   Dehydroglycine + IscS with bound sulfur + ATP + 1-deoxy-D-xylulose 5-phosphate + H+ + NADPH → IscS sulfur acceptor protein + 4-Methyl-5-(2-phosphoethyl)-thiazole + AMP + CO2 + 2 H2O + NADP+ + Diphosphate  (cytosol)
   Genes: BT_0651 Closed in the default model.

71. 4-Hydroxy-L-threonine synthase (4HTHRS), EC 4.2.3, 4.2.3.1
   H2O + O-Phospho-4-hydroxy-L-threonine → 4-Hydroxy-L-threonine + Phosphate  (cytosol)
   Genes: BT_2401

72. GTP diphosphokinase (GTPDPK), EC 2.7.6.5
   ATP + GTP → Guanosine 3'-diphosphate 5'-triphosphate + AMP + H+  (cytosol)
   Genes: BT_0700 or BT_3998

73. "guanosine-5'-triphosphate,3'-diphosphate diphosphatase" (GTPDPDP), EC 3.6.1.11, 3.6.1.40
   Guanosine 3'-diphosphate 5'-triphosphate + H2O → H+ + Phosphate + "Guanosine 3,5-bis(diphosphate)"  (cytosol)
   Genes: BT_0540 or BT_3948

74. "guanosine-3',5'-bis(diphosphate) 3'-diphosphatase" (PPGPPDP), EC 3.1.7.2
   "Guanosine 3,5-bis(diphosphate)" + H2O → GDP + Diphosphate  (cytosol)
   Genes: BT_3998 or BT_0700

75. GTP cyclohydrolase I (GTPCI), EC 3.5.4.16
   GTP + H2O → "2-Amino-4-hydroxy-6-(erythro-1,2,3-trihydroxypropyl)dihydropteridine triphosphate" + Formate + H+  (cytosol)
   Genes: BT_3931

76. "6-carboxy-5,6,7,8-tetrahydropterin synthase" (CPH4S), EC 4.1.2.50
   "2-Amino-4-hydroxy-6-(erythro-1,2,3-trihydroxypropyl)dihydropteridine triphosphate" + H2O → Acetaldehyde + "6-carboxy-5,6,7,8-tetrahydropterin" + H+ + Inorganic triphosphate  (cytosol)
   Genes: BT_4453

77. 7-deaza-7-carboxyguanine synthase (CDGS), EC 4.3.99.3
   "6-carboxy-5,6,7,8-tetrahydropterin" + H+ ⇌ 7-deaza-7-carboxyguanine + Ammonium  (cytosol)
   Genes: BT_4454

78. 7-cyano-7-carbaguanine synthase (CCGS), EC 6.3.4.20
   ATP + 7-deaza-7-carboxyguanine + Ammonium → ADP + H+ + H2O + Phosphate + 7-cyano-7-carbaguanine  (cytosol)
   Genes: BT_1566 Closed in the default model.

79. 7-cyano-7-deazaguanine reductase (CDGR), EC 1.7.1.13
   7-cyano-7-carbaguanine + 3 H+ + 2 NADPH → 7-aminomethyl-7-deazaguanine + 2 NADP+  (cytosol)
   Genes: BT_1564

80. cob(I)alamin adenosyltransferase (CBLAT), EC 2.5.1.17
   Cob(I)alamin + ATP + H+ ⇌ Adenosylcobalamin + Inorganic triphosphate  (cytosol)
   Genes: BT_2760

81. 5-amino-6-(5-phosphoribosylamino)uracil reductase (APRAUR), EC 1.1.1.193
   5-Amino-6-(5'-phosphoribosylamino)uracil + H+ + NADPH → 5-Amino-6-(5'-phosphoribitylamino)uracil + NADP+  (cytosol)
   Genes: BT_3728

82. pyrimidine phosphatase (PMDPHT), EC 3.1.3.-, 3.1.3.104
   5-Amino-6-(5'-phosphoribitylamino)uracil + H2O → 4-(1-D-Ribitylamino)-5-aminouracil + Phosphate  (cytosol)

83. riboflavin synthase (RBFSa), EC 2.5.1.78, 2.5.1.9
   4-(1-D-Ribitylamino)-5-aminouracil + "3,4-dihydroxy-2-butanone 4-phosphate" → "6,7-Dimethyl-8-(1-D-ribityl)lumazine" + 2 H2O + Phosphate  (cytosol)
   Genes: BT_4253

84. riboflavin synthase (RBFSb), EC 2.5.1.9
   2 "6,7-Dimethyl-8-(1-D-ribityl)lumazine" → Riboflavin + 4-(1-D-Ribitylamino)-5-aminouracil  (cytosol)
   Genes: BT_1317

85. riboflavin kinase (RBFK), EC 2.7.1.26
   ATP + Riboflavin → ADP + FMN + H+  (cytosol)
   Genes: BT_2543

86. FMN adenylyltransferase (FMNAT), EC 2.7.7.2
   FMN + ATP + H+ → FAD + Diphosphate  (cytosol)
   Genes: BT_2543

87. "3,4-Dihydroxy-2-butanone-4-phosphate synthase" (DB4PS), EC 4.1.99.12
   D-Ribulose 5-phosphate → "3,4-dihydroxy-2-butanone 4-phosphate" + Formate + H+  (cytosol)
   Genes: BT_2416

88. NAD diphosphatase (NADDP), EC 3.6.1.22, 3.6.1.9
   H2O + NAD+ → NMN + AMP + 2 H+  (cytosol)
   Genes: BT_1544

89. Nicotinamide-nucleotide adenylyltransferase (NMNAT), EC 2.7.7.1, 2.7.7.18
   ATP + H+ + NMN → NAD+ + Diphosphate  (cytosol)
   Genes: BT_2747 or BT_4049 Closed in the default model.

90. hydroxymethylpyrimidine kinase (ATP) (HMPK1), EC 2.7.1.49
   4-Amino-5-hydroxymethyl-2-methylpyrimidine + ATP → 4-Amino-2-methyl-5-phosphomethylpyrimidine + ADP + H+  (cytosol)
   Genes: BT_0790

91. phosphomethylpyrimidine kinase (PMPK), EC 2.7.4.7
   ATP + 4-Amino-2-methyl-5-phosphomethylpyrimidine → ADP + 2-Methyl-4-amino-5-hydroxymethylpyrimidine diphosphate  (cytosol)
   Genes: BT_0790

92. 3-methyl-2-oxobutanoate hydroxymethyltransferase (MOHMT), EC 2.1.2.11
   3-Methyl-2-oxobutanoate + "5,10-Methylenetetrahydrofolate" + H2O → 2-Dehydropantoate + "5,6,7,8-Tetrahydrofolate"  (cytosol)
   Genes: BT_0698

93. 2-dehydropantoate 2-reductase (DPR), EC 1.1.1.169
   2-Dehydropantoate + H+ + NADPH → NADP+ + (R)-Pantoate  (cytosol)
   Genes: BT_2074 or BT_3117

94. dihydrofolate reductase (DHFR), EC 1.5.1.3
   "7,8-Dihydrofolate" + H+ + NADPH ⇌ NADP+ + "5,6,7,8-Tetrahydrofolate"  (cytosol)
   Genes: BT_0106 or BT_2048

95. "2-succinyl-6-hydroxy-2,4-cyclohexadiene-1-carboxylate synthase" (SHCHCS3), EC 4.2.99.20
   2-Succinyl-5-enolpyruvyl-6-hydroxy-3-cyclohexene-1-carboxylate → pyruvate + "2-Succinyl-6-hydroxy-2,4-cyclohexadiene-1-carboxylate"  (cytosol)

96. O-succinylbenzoate-CoA synthase (SUCBZS), EC 4.2.1.113
   "2-Succinyl-6-hydroxy-2,4-cyclohexadiene-1-carboxylate" → H2O + o-Succinylbenzoate  (cytosol)
   Genes: BT_4703

97. o-succinylbenzoate-CoA ligase (SUCBZL), EC 6.2.1.26
   o-Succinylbenzoate + ATP + CoA → O-Succinylbenzoyl-CoA + AMP + Diphosphate  (cytosol)
   Genes: BT_4704

98. naphthoate synthase (NPHS), EC 4.1.3.36
   O-Succinylbenzoyl-CoA → CoA + "1,4-Dihydroxy-2-naphthoate"  (cytosol)
   Genes: BT_4702

99. "1,4-dihydroxy-2-napthoyl-CoA synthase" (DHNCOAS)
   H+ + O-Succinylbenzoyl-CoA → "1,4-dihydroxy-2-napthoyl-CoA" + H2O  (cytosol)
   Genes: BT_4702 Closed in the default model.

100. isochorismate synthase (ICHORS), EC 5.4.4.2
   chorismate ⇌ Isochorismate  (cytosol)
   Genes: BT_4700

101. NAD synthase (nh3) (NADS1), EC 6.3.1.5, 6.3.5.1
   Deamino-NAD+ + ATP + Ammonium → H+ + NAD+ + AMP + Diphosphate  (cytosol)
   Genes: BT_0205

102. NAD kinase (NADK), EC 2.7.1.23
   ATP + NAD+ → ADP + H+ + NADP+  (cytosol)
   Genes: BT_3917

103. pyridoxamine kinase (PYDAMK), EC 2.7.1.35
   Pyridoxamine + ATP → Pyridoxamine 5'-phosphate + H+ + ADP  (cytosol)
   Genes: BT_4458

104. pyridoxal kinase (PYDXK), EC 2.7.1.35
   Pyridoxal + ATP → Pyridoxal 5'-phosphate + ADP + H+  (cytosol)
   Genes: BT_4458

105. pyridoxine kinase (PYDXNK), EC 2.7.1.35
   ATP + Pyridoxine → H+ + ADP + Pyridoxine 5'-phosphate  (cytosol)
   Genes: BT_4458

106. 4-amino-2-methyl-5-phosphomethylpyrimidine synthetase (AMPMS2)
   5-amino-1-(5-phospho-D-ribosyl)imidazole + H2O + NAD+ → 4-Amino-2-methyl-5-phosphomethylpyrimidine + 2 Formate + 3 H+ + NADH  (cytosol)
   Genes: BT_0650 Closed in the default model.

107. 4-amino-4-deoxychorismate synthase (ADCS), EC 2.6.1.85
   chorismate + L-Glutamine → 4-amino-4-deoxychorismate + L-Glutamate  (cytosol)
   Genes: BT_0531 or BT_0767 Closed in the default model.

108. 4-aminobenzoate synthase (ADCL), EC 4.1.3.38
   4-amino-4-deoxychorismate → 4-Aminobenzoate + H+ + pyruvate  (cytosol)
   Genes: BT_0768

109. Glutamyl-tRNA synthetase (GLUTRS), EC 6.1.1, 6.1.1.17, 6.1.1.24
   L-Glutamate + tRNA (Glu) + ATP ⇌ L-Glutamyl-tRNA(Glu) + AMP + Diphosphate  (cytosol)
   Genes: BT_2748

110. dihydrofolate synthase (DHFS), EC 6.3.2.12, 6.3.2.17
   Dihydropteroate + ATP + L-Glutamate → "7,8-Dihydrofolate" + ADP + H+ + Phosphate  (cytosol)
   Genes: BT_1335

111. L-aspartate oxidase (ASPO6), EC 1.4.3.16
   L-Aspartate + O2 → H+ + Hydrogen peroxide + Iminoaspartate  (cytosol)
   Genes: BT_3184 Closed in the default model.

112. Tyrosine lyase (TYRL), EC 4.1.99.19
   S-Adenosyl-L-methionine + NADPH + L-Tyrosine → P-Cresol + 5'-Deoxyadenosine + Dehydroglycine + H+ + L-Methionine + NADP+  (cytosol)
   Genes: BT_1836 or BT_0649 or BT_0651 Closed in the default model.